Brevundimonas-naejangsanensis (paromita98/RECONSTRUCTION-OF-GENOME-SCALE-METABOLIC-MODEL): vitamin K-epoxide cycle
Organism: Brevundimonas naejangsanensis
10 reactions and 1 gene.

reaction | equation | compartment | EC | gene rule | PMID
quinone reductase | H+ + NADH + Menaquinone 7 → NAD + mql7 | cytosol | 1.6.5.2 | NZ_CP032707_1_2667217_2666618 | -
NADH:quinone oxidoreductase | H+ + NADH + Chinone → NAD + Quinol | cytosol | 1.6.5.2 | NZ_CP032707_1_2667217_2666618 | -
quinone reductase | H+ + NADH + 2-Demethylmenaquinone 8 → NAD + 2-Demethylmenaquinol 8 | cytosol | 1.6.5.2 | NZ_CP032707_1_2667217_2666618 | -
quinone reductase | H+ + NADPH + Ubiquinone-8 → NADP + Ubiquinol-8 | cytosol | 1.6.5.2 | NZ_CP032707_1_2667217_2666618 | -
quinone reductase | H+ + NADPH + 2-Demethylmenaquinone 8 → NADP + 2-Demethylmenaquinol 8 | cytosol | 1.6.5.2 | NZ_CP032707_1_2667217_2666618 | -
quinone reductase | H+ + NADPH + Menaquinone6 → NADP + Menaquinol6 | cytosol | 1.6.5.2 | NZ_CP032707_1_2667217_2666618 | -
quinone reductase | H+ + NADPH + 2-demethylmenaquinone-6 → NADP + 2-[(2E,6E,10E,14E,18E)-3,7,11,15,19,23-hexamethyltetracosa-2,6,10,14,18,22-hexaen-1-yl]naphthalene-1,4-diol | cytosol | 1.6.5.2 | NZ_CP032707_1_2667217_2666618 | -
quinone reductase | H+ + NADH + 2-demethylmenaquinone-6 → NAD + 2-[(2E,6E,10E,14E,18E)-3,7,11,15,19,23-hexamethyltetracosa-2,6,10,14,18,22-hexaen-1-yl]naphthalene-1,4-diol | cytosol | 1.6.5.2 | NZ_CP032707_1_2667217_2666618 | -
quinone reductase | H+ + NADH + Menaquinone6 → NAD + Menaquinol6 | cytosol | 1.6.5.2 | NZ_CP032707_1_2667217_2666618 | -
quinone reductase | H+ + NADH + Ubiquinone-8 → NAD + Ubiquinol-8 | cytosol | 1.6.5.2 | NZ_CP032707_1_2667217_2666618 | -